Phospholipid Biosynthesis CL(14:0/18:1(9Z)/14:0/17:0cycw7) (SMP0647315)

Organism: Kingella oralis ATCC 51147
Category: Metabolite Pathway / Metabolic
Propagated by homology from SMP0001061

Summary
Phospholipids are membrane components in E. coli. The major phospholipids of E. coli are phosphatidylethanolamine, phosphatidylglycerol, and cardiolipin. All phospholipids contain sn-glycerol-3-phosphate esterified with fatty acids at the sn-1 and sn-2 positions. The reaction starts from a glycerone phosphate (dihydroxyacetone phosphate) produced in glycolysis. The glycerone phosphate is transformed into an sn-glycerol 3-phosphate (glycerol 3 phosphate) by NADPH-driven glycerol-3-phosphate dehydrogenase. sn-Glycerol 3-phosphate is transformed to a 1-acyl-sn-glycerol 3-phosphate (lysophosphatidic acid). This can be achieved by an sn-glycerol-3-phosphate acyltransferase that interacts either with a long-chain acyl-CoA or with an acyl-[acp]. The 1-acyl-sn-glycerol 3-phosphate is transformed into a 1,2-diacyl-sn-glycerol 3-phosphate (phosphatidic acid) through a 1-acylglycerol-3-phosphate O-acyltransferase. This compound is then converted into a CPD-diacylglycerol through a CTP phosphatidate cytididyltransferase. CPD-diacylglycerol can be transformed either into an L-1-phosphatidylserine or an L-1-phosphatidylglycerol-phosphate through a phosphatidylserine synthase or a phosphatidylglycerophosphate synthase, respectively. The L-1-phosphatidylserine transforms into L-1-phosphatidylethanolamine through a phosphatidylserine decarboxylase. On the other hand, L-1-phosphatidylglycerol-phosphate gets transformed into an L-1-phosphatidyl-glycerol through a phosphatidylglycerophosphatase. These 2 products combine to produce a cardiolipin and an ethanolamine. The L-1 phosphatidyl-glycerol can also interact with cardiolipin synthase resulting in a glycerol and a cardiolipin.

Reactions among these elements
1. PG(14:0/17:0cycw7) + PG(14:0/18:1(9Z)) => Glycerol + CL(14:0/18:1(9Z)/14:0/17:0cycw7); catalysed by cardiolipin synthase
2. LysoPA(14:0/0:0) + Oleoyl-CoA => Coenzyme A + PA(14:0/18:1(9Z)); catalysed by 1-Acyl-sn-glycerol-3-phosphate acyltransferase
3. PA(14:0/18:1(9Z)) + Hydrogen Ion + Cytidine triphosphate => Pyrophosphate + CDP-DG(14:0/18:1(9Z)); catalysed by Phosphatidate cytidylyltransferase

Proteins
Glycerol-3-phosphate dehydrogenase [NAD(P)+]; 1-acyl-sn-glycerol-3-phosphate acyltransferase; Phosphatidate cytidylyltransferase; Cardiolipin synthase; Phosphatidylserine decarboxylase proenzyme; CDP-diacylglycerol--glycerol-3-phosphate 3-phosphatidyltransferase; Phosphatidylglycerophosphatase A; Pyruvate dehydrogenase

Genes in the diagram
gpsA, GCWU000324_00317, GCWU000324_00762, cdsA, GCWU000324_02962, psd, pgsA, GCWU000324_01953, pgpA, GCWU000324_01096

Metabolites
acyl-[acp] ; a holo-[acyl-carrier protein]; Carbon dioxide; CDP-DG(14:0/17:0cycw7); CDP-DG(14:0/18:1(9Z)); CL(14:0/18:1(9Z)/14:0/17:0cycw7); Coenzyme A; Cytidine monophosphate; Cytidine triphosphate; Dihydroxyacetone phosphate; Ethanolamine; Glycerol; Glycerol 3-phosphate; Hydrogen Ion; L-Serine; LysoPA(14:0/0:0); NADP; NADPH; Oleoyl-CoA; PA(14:0/18:1(9Z)); PE(14:0/18:1(9Z)); PG(14:0/17:0cycw7); PG(14:0/18:1(9Z)); PGP(14:0/17:0cycw7); Phosphate; Protein; PS(14:0/18:1(9Z)); Pyrophosphate; Tetradecanoyl-CoA ; Water